ATP-driven transport in an organism or community that the file does not name
Subsystem of SRR9206304.asm1 (Gibbons-Lab/2021_microbiome_course_data), a genome-scale metabolic model of an organism or community that the file does not name. It holds 10 reactions and 7 genes.
The model file names no subsystems; reactions are grouped by the subsystem or pathway that their identifiers have in BiGG, VMH, KEGG or MetaCyc, so a group may be only a fragment of its pathway.

reaction | equation | compartment | EC | gene rule | PMID
L-arginine transport via ABC system | L-Arginine [extracellular space] + ATP [cytosol] + H2O [cytosol] => ADP [cytosol] + L-Arginine [cytosol] + H+ [cytosol] + Phosphate [cytosol] | several | 3.6.3.21 | k141_148_84 or k141_34_68 or k141_40_36 or k141_43_19 | -
L-asparagine transport via ABC system | L-Asparagine [extracellular space] + ATP [cytosol] + H2O [cytosol] => ADP [cytosol] + L-Asparagine [cytosol] + H+ [cytosol] + Phosphate [cytosol] | several | - | k141_148_84 or k141_34_68 or k141_43_19 | -
Glycine transport via ABC system | ATP [cytosol] + Glycine [extracellular space] + H2O [cytosol] => ADP [cytosol] + Glycine [cytosol] + H+ [cytosol] + Phosphate [cytosol] | several | - | k141_148_84 or k141_34_68 or k141_43_19 | -
L-lysine transport via ABC system | ATP [cytosol] + H2O [cytosol] + L-Lysine [extracellular space] => ADP [cytosol] + H+ [cytosol] + L-Lysine [cytosol] + Phosphate [cytosol] | several | 3.6.3.21 | k141_148_84 or k141_34_68 or k141_43_19 | -
NAabc | ATP [cytosol] + H2O [cytosol] + Sodium [extracellular space] => ADP [cytosol] + H+ [cytosol] + Sodium [cytosol] + Phosphate [cytosol] | several | - | k141_269_11 or k141_57_67 | -
PHEabc | ATP [cytosol] + H2O [cytosol] + L-Phenylalanine [extracellular space] => ADP [cytosol] + H+ [cytosol] + L-Phenylalanine [cytosol] + Phosphate [cytosol] | several | - | k141_148_84 or k141_34_68 or k141_43_19 | -
L-serine transport via ABC system | ATP [cytosol] + H2O [cytosol] + L-Serine [extracellular space] => ADP [cytosol] + H+ [cytosol] + Phosphate [cytosol] + L-Serine [cytosol] | several | - | k141_148_84 or k141_34_68 or k141_43_19 | -
L-threonine transport via ABC system | ATP [cytosol] + H2O [cytosol] + L-Threonine [extracellular space] => ADP [cytosol] + H+ [cytosol] + Phosphate [cytosol] + L-Threonine [cytosol] | several | - | k141_148_84 or k141_34_68 or k141_43_19 or k141_55_106 | -
TRPabc | ATP [cytosol] + H2O [cytosol] + L-Tryptophan [extracellular space] => ADP [cytosol] + H+ [cytosol] + Phosphate [cytosol] + L-Tryptophan [cytosol] | several | - | k141_148_84 or k141_34_68 or k141_43_19 | -
TYRabc | ATP [cytosol] + H2O [cytosol] + L-Tyrosine [extracellular space] => ADP [cytosol] + H+ [cytosol] + Phosphate [cytosol] + L-Tyrosine [cytosol] | several | - | k141_148_84 or k141_34_68 or k141_43_19 | -